Cardiolipin Biosynthesis CL(16:1(9Z)/22:5(7Z,10Z,13Z,16Z,19Z)/22:6(4Z,7Z,10Z,13Z,16Z,19Z)/18:1(9Z)) (SMP0211658)

Organism: Homo sapiens
Category: Metabolic

Description:
Cardiolipin (CL) is an important component of the inner mitochondrial membrane where it constitutes about 20% of the total lipid composition. It is essential for the optimal function of numerous enzymes that are involved in mitochondrial energy metabolism (Wikipedia). Cardiolipin biosynthesis occurs mainly in the mitochondria, but there also exists an alternative synthesis route for CDP-diacylglycerol that takes place in the endoplasmic reticulum. This second route may supplement this pathway. All membrane-localized enzymes are coloured dark green in the image. First, dihydroxyacetone phosphate (or glycerone phosphate) from glycolysis is used by the cytosolic enzyme glycerol-3-phosphate dehydrogenase [NAD(+)] to synthesize sn-glycerol 3-phosphate. Second, the mitochondrial outer membrane enzyme glycerol-3-phosphate acyltransferase esterifies an acyl-group to the sn-1 position of sn-glycerol 3-phosphate to form 1-acyl-sn-glycerol 3-phosphate (lysophosphatidic acid or LPA). Third, the enzyme 1-acyl-sn-glycerol-3-phosphate acyltransferase converts LPA into phosphatidic acid (PA or 1,2-diacyl-sn-glycerol 3-phosphate) by esterifying an acyl-group to the sn-2 position of the glycerol backbone. PA is then transferred to the inner mitochondrial membrane to continue cardiolipin synthesis. Fourth, magnesium-dependent phosphatidate cytidylyltransferase catalyzes the conversion of PA into CDP-diacylglycerol. Fifth, CDP-diacylglycerol--glycerol-3-phosphate 3-phosphatidyltransferase synthesizes phosphatidylglycerophosphate (PGP). Sixth, phosphatidylglycerophosphatase and protein-tyrosine phosphatase dephosphorylates PGP to form phosphatidylglycerol (PG). Last, cardiolipin synthase catalyzes the synthesis of cardiolipin by transferring a phosphatidyl group from a second CDP-diacylglycerol to PG. It requires a divalent metal cation cofactor.

Proteins:
Glycerol-3-phosphate dehydrogenase [NAD(+)], cytoplasmic (GPD1, P21695); 1-Acyl-sn-glycerol-3-phosphate acyltransferase epsilon (AGPAT5, Q9NUQ2); Phosphatidate cytidylyltransferase 2 (CDS2, O95674); CDP-diacylglycerol--glycerol-3-phosphate 3-phosphatidyltransferase, mitochondrial (PGS1, Q32NB8); Phosphatidylglycerophosphatase and protein-tyrosine phosphatase 1 (PTPMT1, Q8WUK0); Cardiolipin synthase (CRLS1, Q9UJA2); Glycerol-3-phosphate acyltransferase

Genes in the diagram:
GPAM

Metabolites:
CDP-DG(16:1(9Z)/22:5(7Z,10Z,13Z,16Z,19Z)); CDP-DG(22:6(4Z,7Z,10Z,13Z,16Z,19Z)/18:1(9Z)); Clupanodonoyl-CoA; Coenzyme A; Cytidine monophosphate; Cytidine triphosphate; Dihydroxyacetone phosphate; Glycerol 3-phosphate; Hydrogen Ion; LysoPA(16:1(9Z)/0:0); NAD; NADH; PA(16:1(9Z)/22:5(7Z,10Z,13Z,16Z,19Z)); PG(16:0/16:0); PGP(16:1(9Z)/22:5(7Z,10Z,13Z,16Z,19Z)); Phosphate; Pyrophosphate; Water

Reactions among these elements:
1. Dihydroxyacetone phosphate + NADH => Glycerol 3-phosphate + NAD; enzyme: Glycerol-3-phosphate dehydrogenase [NAD(+)], cytoplasmic (GPD1)
2. LysoPA(16:1(9Z)/0:0) + Clupanodonoyl-CoA => PA(16:1(9Z)/22:5(7Z,10Z,13Z,16Z,19Z)) + Coenzyme A; enzyme: 1-Acyl-sn-glycerol-3-phosphate acyltransferase epsilon (AGPAT5)
3. Cytidine triphosphate + PA(16:1(9Z)/22:5(7Z,10Z,13Z,16Z,19Z)) => Pyrophosphate + CDP-DG(16:1(9Z)/22:5(7Z,10Z,13Z,16Z,19Z)); enzyme: Phosphatidate cytidylyltransferase 2 (CDS2)
4. CDP-DG(16:1(9Z)/22:5(7Z,10Z,13Z,16Z,19Z)) + Glycerol 3-phosphate => PGP(16:1(9Z)/22:5(7Z,10Z,13Z,16Z,19Z)) + Cytidine monophosphate; enzyme: CDP-diacylglycerol--glycerol-3-phosphate 3-phosphatidyltransferase, mitochondrial (PGS1)

References:
PMID 16678169, PMID 21173190, PMID 22409430, PMID 16460752, PMID 24549054, PMID 7772607, PMID 14702039, PMID 17974005